One subsystem of Path2Models BMID000000140339, a genome-scale metabolic model of Methanohalophilus mahii (strain ATCC 35705 / DSM 5219 / SLP): 4 reactions and 4 genes.
The model assigns no subsystems; reactions are grouped by the KEGG pathway of their KEGG reaction, so a group may be only a fragment of its pathway. Arrows are two-way because the pipeline did not curate directions.

- H2O + NAD(+) + L-glutamate <=> H(+) + NADH(2-) + NH4(+) + 2-oxoglutarate in the intracellular. L-glutamate:NAD+ oxidoreductase (deaminating) (EC 1.4.1.2, 1.4.1.3, 1.4.1.4), encoded by MMAH_RS05605 or gltA or MMAH_RS09340.
- H2O + L-alanine zwitterion + NAD(+) <=> H(+) + NADH(2-) + NH4(+) + pyruvate in the intracellular. L-Alanine:NAD+ oxidoreductase (deaminating) (EC 1.4.1.1), encoded by MetaCyc_GHP5_1622_MONOMER.
- acetyl phosphate(2-) + ADP <=> acetate + ATP in the intracellular. ATP:acetate phosphotransferase (EC 2.7.2.1, 2.7.2.15), no gene assigned.
- CoA + acetyl phosphate(2-) <=> acetyl-CoA(4-) + phosphate in the intracellular. acetyl-CoA:phosphate acetyltransferase (EC 2.3.1.8), no gene assigned.

Genes: MMAH_RS05605, gltA, MMAH_RS09340, MetaCyc_GHP5_1622_MONOMER

Subsystem: Taurine and hypotaurine metabolism